Glycine, serine, alanine, and threonine metabolism in an organism or community that the file does not name
Subsystem of iCR744 (SophiaSantos/DesignOptimizationMicrobialCommunities), a genome-scale metabolic model of an organism or community that the file does not name. It holds 3 reactions.
The model file names no subsystems; reactions are grouped by the subsystem or pathway that their identifiers have in BiGG, VMH, KEGG or MetaCyc, so a group may be only a fragment of its pathway.

- 3pg + nad <=> h + 3php + nadh in the cytosol. PGCDr, no gene assigned.
- hpyr + h + nadh <=> nad + glyc-R in the cytosol. GLYD, no gene assigned.
- ser-L + thf => h2o + gly + mlthf in the cytosol. GHMT2, no gene assigned.